Inositol phosphate metabolism in Listeria monocytogenes serotype 1/2a str. 88-0478
Subsystem of 1196176.3 (emmamglass/PATHGENN), a genome-scale metabolic model of Listeria monocytogenes serotype 1/2a str. 88-0478. It holds 11 reactions and 15 genes.
The model file names no subsystems; reactions are grouped by the subsystem or pathway that their identifiers have in BiGG, VMH, KEGG or MetaCyc, so a group may be only a fragment of its pathway.
Identifiers like lmn:LM5578_0419 are KEGG genes, often of other species, which seem to stand in for this genome's matching genes.

reaction | equation | compartment | EC | gene rule | PMID
rxn03023_c: ATP:5-dehydro-2-deoxy-D-gluconate 6-phosphotransferase | 5-Dehydro-2-deoxy-D-gluconate + ATP <=> DKHP + ADP + H+ | cytosol | 2.7.1.92 | lmn:LM5578_0419 | -
rxn01176_c: 2-Deoxy-5-Keto-D-Gluconic Acid 6-Phosphate Dihydroxyacetone Phosphate-Lyase | DKHP <=> Glycerone-phosphate + 3-Oxopropanoate | cytosol | 4.1.2.29 | lmo:lmo2556 | -
rxn16798_c: D-Chiro-Inositol:Nad+ Oxidoreductase | (+)-chiro-inositol + NAD <=> (2R,3R,4S,5S,6R)-2,3,4,5,6-pentahydroxycyclohexanone + NADH + H+ | cytosol | 1.1.1.18, 1.1.1.369 | rbz:B9057_15570 | -
rxn16799_c: 2,4,6/3,5-pentahydroxycyclohexanone 2-isomerase | (2R,3R,4S,5S,6R)-2,3,4,5,6-pentahydroxycyclohexanone <=> 2-Inosose | cytosol | 5.3.99.-, 5.3.99.11 | bami:KSO_000740 | -
rxn16800_c: Scyllo-Inositol:Nad+ Oxidoreductase | scyllo-Inositol + NAD <=> NADH + H+ + 2-Inosose | cytosol | 1.1.1.-, 1.1.1.370 | bkw:BkAM31D_22510 | -
rxn16801_c: scyllo-inositol:NADP+ oxidoreductase | NADP + scyllo-Inositol <=> NADPH + H+ + 2-Inosose | cytosol | 1.1.1.-, 1.1.1.371 | lmn:LM5578_2362 or chit:FW415_06790 or bco:Bcell_0482 or liv:LIV_1702 | -
rxn02007_c: 2,4,6/3,5-Pentahydroxycyclohexanone hydro-lyase | 2-Inosose => DKDI + H2O | cytosol | 4.2.1.44 | eav:EH197_20120 or lha:LHA_0081 | -
rxn30897_c: 1D-myo-Inositol 1-phosphate phosphohydrolase | Inositol 1-phosphate + H2O => Phosphate + L-Inositol | cytosol | 3.1.3.25 | lmn:LM5578_1149 or eat:EAT1b_2794 | -
rxn28169_c: 1D-myo-Inositol 4-phosphate phosphohydrolase | Inositol 4-phosphate + H2O => Phosphate + L-Inositol | cytosol | 3.1.3.25 | lmn:LM5578_1149 or eat:EAT1b_2794 | -
rxn12147_c: 3D-(3,5/4)-Trihydroxycyclohexane-1,2-Dione Acylhydrolase (Decyclizing) | 5-Deoxy glucuronic acid + H+ => DKDI + H2O | cytosol | 3.7.1.-, 3.7.1.22 | lmn:LM5578_0420 | -
rxn12146_c: 5-Deoxy-Glucuranate Isomerase | 5-Deoxy glucuronic acid <=> DKH | cytosol | 5.3.1.- | lmn:LM5578_0418 | -